Transport, ER membrane to lipid particle in Yarrowia lipolytica
Subsystem of Genome-scale model of Yarrowia lipolytica W29 (yhong075-sketch/iyali26_gem), a genome-scale metabolic model of Yarrowia lipolytica. It holds 24 reactions.

1. laurate transport, ER membrane-lipid particle
   laurate [endosomal membrane] ⇌ laurate [lipid particle]

2. myristate transport, ER membrane-lipid particle
   myristate [endosomal membrane] ⇌ myristate [lipid particle]

3. lignoceric acid transport, ER membrane-lipid particle
   lignoceric acid [endosomal membrane] ⇌ lignoceric acid [lipid particle]

4. cerotic acid transport, ER membrane-lipid particle
   cerotic acid [endosomal membrane] ⇌ cerotic acid [lipid particle]

5. episterol transport, ER membrane-lipid particle
   episterol [endosomal membrane] ⇌ episterol [lipid particle]
   MetaNetX MNXR97944

6. fecosterol transport, ER membrane-lipid particle
   fecosterol [endosomal membrane] ⇌ fecosterol [lipid particle]
   MetaNetX MNXR99529

7. lanosterol transport, ER membrane-lipid particle
   lanosterol [endosomal membrane] ⇌ lanosterol [lipid particle]
   MetaNetX MNXR101014

8. zymosterol transport, ER membrane-lipid particle
   zymosterol [endosomal membrane] ⇌ zymosterol [lipid particle]
   MetaNetX MNXR105285

9. ergosteryl palmitoleate transport, ER membrane-lipid particle
   ergosteryl palmitoleate [endosomal membrane] ⇌ ergosteryl palmitoleate [lipid particle]

10. ergosteryl oleate transport, ER membrane-lipid particle
   ergosteryl oleate [endosomal membrane] ⇌ ergosteryl oleate [lipid particle]

11. episteryl palmitoleate transport, ER membrane-lipid particle
   episteryl palmitoleate [endosomal membrane] ⇌ episteryl palmitoleate [lipid particle]

12. episteryl oleate transport, ER membrane-lipid particle
   episteryl oleate [endosomal membrane] ⇌ episteryl oleate [lipid particle]

13. fecosteryl palmitoleate transport, ER membrane-lipid particle
   fecosteryl palmitoleate [endosomal membrane] ⇌ fecosteryl palmitoleate [lipid particle]

14. fecosteryl oleate transport, ER membrane-lipid particle
   fecosteryl oleate [endosomal membrane] ⇌ fecosteryl oleate [lipid particle]

15. lanosteryl palmitoleate transport, ER membrane-lipid particle
   lanosteryl palmitoleate [endosomal membrane] ⇌ lanosteryl palmitoleate [lipid particle]

16. lanosteryl oleate transport, ER membrane-lipid particle
   lanosteryl oleate [endosomal membrane] ⇌ lanosteryl oleate [lipid particle]

17. zymosteryl palmitoleate transport, ER membrane-lipid particle
   zymosteryl palmitoleate [endosomal membrane] ⇌ zymosteryl palmitoleate [lipid particle]

18. zymosteryl oleate transport, ER membrane-lipid particle
   zymosteryl oleate [endosomal membrane] ⇌ zymosteryl oleate [lipid particle]

19. TAG transport, ER membrane-lipid particle
   triglyceride [endosomal membrane] ⇌ triglyceride [lipid particle]
   MetaNetX MNXR206954

20. phosphatidylcholine transport, ER membrane-lipid particle
   phosphatidylcholine [endosomal membrane] ⇌ phosphatidylcholine [lipid particle]
   MetaNetX MNXR156961

21. phosphatidylethanolamine transport, ER membrane-lipid particle
   phosphatidylethanolamine [endosomal membrane] ⇌ phosphatidylethanolamine [lipid particle]

22. 1-acylglycerophosphocholine transport, ER membrane-lipid particle
   1-acylglycerophosphocholine [endosomal membrane] ⇌ 1-acylglycerophosphocholine [lipid particle]

23. 1-acylglycerophosphoethanolamine transport, ER membrane-lipid particle
   1-acylglycerophosphoethanolamine [endosomal membrane] ⇌ 1-acylglycerophosphoethanolamine [lipid particle]

24. phosphatidate transport, lipid particle-ER membrane
   phosphatidate [lipid particle] ⇌ phosphatidate [endosomal membrane]